Nucleotide salvage pathway in Paeniclostridium sordellii VPI 9048
Subsystem of AGORA2 Paeniclostridium sordellii VPI 9048, a genome-scale metabolic model of Paeniclostridium sordellii VPI 9048, version 2.01. It holds 4 reactions and 5 genes.
Reactions are grouped by the subsystem they have in other AGORA2 strains.

reaction | equation | compartment | EC | gene rule | PMID
Adenine Phosphoribosyltransferase | Adenine + 5-Phospho-alpha-D-ribose 1-diphosphate -> AMP + Diphosphate | cytoplasm | 2.4.2.7, 2.4.2.8 | Paeniclostridium_sordellii_VPI_9048__.RAST.CDS.709 | -
Guanine Phosphoribosyltransferase | Guanine + 5-Phospho-alpha-D-ribose 1-diphosphate -> GMP + Diphosphate | cytoplasm | 2.4.2.22, 2.4.2.7, 2.4.2.8 | Paeniclostridium_sordellii_VPI_9048__.RAST.CDS.3261 or Paeniclostridium_sordellii_VPI_9048__.RAST.CDS.2357 | -
Hypoxanthine Phosphoribosyltransferase (Hypoxanthine) | Hypoxanthine + 5-Phospho-alpha-D-ribose 1-diphosphate -> IMP + Diphosphate | cytoplasm | 2.4.2.8 | Paeniclostridium_sordellii_VPI_9048__.RAST.CDS.2357 or Paeniclostridium_sordellii_VPI_9048__.RAST.CDS.3261 | -
uracil phosphoribosyltransferase | 5-Phospho-alpha-D-ribose 1-diphosphate + uracil -> Diphosphate + UMP | cytoplasm | 2.4.2.9 | Paeniclostridium_sordellii_VPI_9048__.RAST.CDS.2283 and (Paeniclostridium_sordellii_VPI_9048__.RAST.CDS.3407 or Paeniclostridium_sordellii_VPI_9048__.RAST.CDS.2283) | -